Sulfur metabolism in Enterococcus faecalis TX0043
Subsystem of AGORA2 Enterococcus faecalis TX0043, a genome-scale metabolic model of Enterococcus faecalis TX0043, version 2.01. It holds 6 reactions and 15 genes.

1. S-Alkyl-L-cysteine S-oxide alkyl-sulfenate-lyase (ACOASL)
   S-Alkyl-L-cysteine S-oxide ⇌ 2-aminoacrylic acid + Alkyl sulfenate  (cytosol)
   Genes: HMPREF9503_RS17195 or HMPREF9503_RS08105

2. thiol-containing-reductant:hydroperoxide oxidoreductase (H2O2OR)
   2 Aryl thiol + Hydroperoxide ⇌ Water + alcohol + Oxidized thiol-containing reductant (R-S-S-R)  (cytosol)
   Genes: WP_002398928.1 or WP_002367212.1

3. 2-mercaptoethanesulfonate,acetoacetate:NADP+ oxidoreductase (MESAAOR)
   Acetoacetate + Coenzyme M + Nicotinamide adenine dinucleotide phosphate ⇌ Carbon dioxide + Nicotinamide adenine dinucleotide phosphate - reduced + 2-(2-Oxopropylthio)ethanesulfonate  (cytosol)
   Genes: WP_002357780.1 or WP_010730864.1

4. S-Methyl-3-phospho-1-thio-D-glycerate phosphohydrolase (MPTGPH)
   Water + S-Methyl-3-phospho-1-thio-D-glycerate ⇌ proton + S-Methyl-1-thio-D-glycerate + hydrogenphosphate  (cytosol)
   Genes: WP_002398561.1 or HMPREF9503_RS08205

5. Thioredoxin reductase (EC 1.8.1.9) (TRDRr)
   proton + Nicotinamide adenine dinucleotide phosphate - reduced + Oxidized thioredoxin ⇌ Nicotinamide adenine dinucleotide phosphate + Reduced thioredoxin  (cytosol)
   Genes: HMPREF9503_RS11415 or HMPREF9503_RS08120

6. Thiosulfate thiol sulfurtransferase (TSULST)
   2 Reduced glutathione + thiosulfate(2-) ⇌ Oxidized glutathione + Hydrogen sulfide + Sulfite  (cytosol)
   Genes: HMPREF9503_RS04545 or WP_002360007.1 or WP_002356959.1 or WP_002398795.1 or HMPREF9503_RS12725

Genes: HMPREF9503_RS17195, HMPREF9503_RS08105, WP_002398928.1, WP_002367212.1, WP_002357780.1, WP_010730864.1, WP_002398561.1, HMPREF9503_RS08205, HMPREF9503_RS11415, HMPREF9503_RS08120, HMPREF9503_RS04545, WP_002360007.1, WP_002356959.1, WP_002398795.1, HMPREF9503_RS12725